Phosphatidylethanolamine Biosynthesis PE(20:0/14:1(9Z)) (PW152271)

Organism: Bos taurus
Category: Metabolic
Propagated by homology from PW016276

Summary:
Phosphatidylethanolamines (PE) are a class of phospholipids that incorporate a phosphoric acid headgroup into a diacylglycerol backbone. They are the second most abundant phospholipid in eukaryotic cell membranes, and contrary to phosphatidylcholine, it is concentrated with phosphatidylserine in the cell membrane's inner leaflet. In Homo sapiens, there exist two phosphatidylethanolamine biosynthesis pathways. In the visualization, all enzymes that are dark green in colour are membrane-localized. The first pathway synthesizes phosphatidylethanolamine from ethanolamine via the Kennedy pathway. First, the cytosol-localized enzyme choline/ethanolamine kinase catalyzes the conversion of choline into phosphocholine. Second, choline-phosphate cytidylyltransferase, localized to the endoplasmic reticulum membrane, catalyzes the conversion of phosphocholine to CDP-choline. Last, choline/ethanolaminephosphotransferase catalyzes phosphatidylcholine biosynthesis from CDP-choline. It requires either magnesium or manganese ions as cofactors. Phosphatidylethanolamine is also synthesized from phosphatidylserine at the mitochondrial inner membrane by phosphatidylserine decarboxylase. Phosphatidylserine, itself, is synthesized using a base-exchange reaction with phosphatidylcholine. This reaction is catalyzed by phosphatidylserine synthase which is located in the endoplasmic reticulum membrane.

Proteins:
Ethanolamine-phosphate cytidylyltransferase (PCYT2, Q5EA75)

Metabolites:
Adenosine diphosphate; Adenosine triphosphate; Carbon dioxide; CDP-ethanolamine; Choline; Cytidine monophosphate; Cytidine triphosphate; DG(20:0/14:1(9Z)/0:0); Ethanolamine; Hydrogen Ion; L-Serine; O-Phosphoethanolamine; PC(20:0/14:1(9Z)); PE(20:0/14:1(9Z)); Phosphatidylcholine; PS(20:0/14:1(9Z)); Pyrophosphate

Reactions among these elements:
1. Ethanolamine + Adenosine triphosphate => O-Phosphoethanolamine + Adenosine diphosphate + Hydrogen Ion; catalyst: Choline/ethanolamine kinase
2. Cytidine triphosphate + O-Phosphoethanolamine => Pyrophosphate + CDP-ethanolamine; catalyst: Ethanolamine-phosphate cytidylyltransferase (PCYT2)
3. CDP-ethanolamine + DG(20:0/14:1(9Z)/0:0) => Cytidine monophosphate + PE(20:0/14:1(9Z)); catalyst: Choline/ethanolaminephosphotransferase
4. PC(20:0/14:1(9Z)) + L-Serine => Choline + PS(20:0/14:1(9Z)); catalyst: Phosphatidylserine synthase
5. PS(20:0/14:1(9Z)) => PE(20:0/14:1(9Z)) + Carbon dioxide; catalyst: Phosphatidylserine decarboxylase